Cardiolipin Biosynthesis CL(12:0/i-14:0/16:0/i-16:0) (SMP0193568)

Organism: Homo sapiens
Category: Metabolite Pathway / Metabolic

Summary:
Cardiolipin (CL) is an important component of the inner mitochondrial membrane where it constitutes about 20% of the total lipid composition. It is essential for the optimal function of numerous enzymes that are involved in mitochondrial energy metabolism (Wikipedia). Cardiolipin biosynthesis occurs mainly in the mitochondria, but there also exists an alternative synthesis route for CDP-diacylglycerol that takes place in the endoplasmic reticulum. This second route may supplement this pathway. All membrane-localized enzymes are coloured dark green in the image. First, dihydroxyacetone phosphate (or glycerone phosphate) from glycolysis is used by the cytosolic enzyme glycerol-3-phosphate dehydrogenase [NAD(+)] to synthesize sn-glycerol 3-phosphate. Second, the mitochondrial outer membrane enzyme glycerol-3-phosphate acyltransferase esterifies an acyl-group to the sn-1 position of sn-glycerol 3-phosphate to form 1-acyl-sn-glycerol 3-phosphate (lysophosphatidic acid or LPA). Third, the enzyme 1-acyl-sn-glycerol-3-phosphate acyltransferase converts LPA into phosphatidic acid (PA or 1,2-diacyl-sn-glycerol 3-phosphate) by esterifying an acyl-group to the sn-2 position of the glycerol backbone. PA is then transferred to the inner mitochondrial membrane to continue cardiolipin synthesis. Fourth, magnesium-dependent phosphatidate cytidylyltransferase catalyzes the conversion of PA into CDP-diacylglycerol. Fifth, CDP-diacylglycerol--glycerol-3-phosphate 3-phosphatidyltransferase synthesizes phosphatidylglycerophosphate (PGP). Sixth, phosphatidylglycerophosphatase and protein-tyrosine phosphatase dephosphorylates PGP to form phosphatidylglycerol (PG). Last, cardiolipin synthase catalyzes the synthesis of cardiolipin by transferring a phosphatidyl group from a second CDP-diacylglycerol to PG. It requires a divalent metal cation cofactor.

Proteins:
Glycerol-3-phosphate dehydrogenase [NAD(+)], cytoplasmic (GPD1, P21695); 1-Acyl-sn-glycerol-3-phosphate acyltransferase epsilon (AGPAT5, Q9NUQ2); Phosphatidate cytidylyltransferase 2 (CDS2, O95674); CDP-diacylglycerol--glycerol-3-phosphate 3-phosphatidyltransferase, mitochondrial (PGS1, Q32NB8); Phosphatidylglycerophosphatase and protein-tyrosine phosphatase 1 (PTPMT1, Q8WUK0); Cardiolipin synthase (CRLS1, Q9UJA2); Glycerol-3-phosphate acyltransferase

Genes in the diagram:
GPAM

Metabolites:
Coenzyme A; Cytidine monophosphate; Cytidine triphosphate; Dihydroxyacetone phosphate; Glycerol 3-phosphate; Hydrogen Ion; Isotetradecanoyl-CoA; Lauroyl-CoA; LysoPA(12:0/0:0); NAD; NADH; PG(16:0/16:0); Phosphate; Pyrophosphate; Water

Reactions among these elements:
1. Dihydroxyacetone phosphate + NADH => Glycerol 3-phosphate + NAD; enzyme: Glycerol-3-phosphate dehydrogenase [NAD(+)], cytoplasmic (GPD1)
2. Lauroyl-CoA + Glycerol 3-phosphate => Coenzyme A + LysoPA(12:0/0:0); enzyme: Glycerol-3-phosphate acyltransferase (GPAM), glycerol-3-phosphate acyltransferase

References:
PMID 16678169, PMID 21173190, PMID 22409430, PMID 16460752, PMID 24549054, PMID 7772607, PMID 14702039, PMID 17974005